One subsystem of AalgeraePRA109 (maureencarey/paradigm), a genome-scale metabolic model of an organism or community that the file does not name: 61 reactions and 9 genes.
The model file names no subsystems; reactions are grouped by the subsystem or pathway that their identifiers have in BiGG, VMH, KEGG or MetaCyc, so a group may be only a fragment of its pathway.

reaction | equation | compartment | EC | gene rule | PMID
Ergosterol reversible transport | Ergosterol [extracellular space] -> Ergosterol [cytosol] | several | - | H311_01598-t26_1-p1 | -
H2O transport via diffusion | H2O [extracellular space] -> H2O [cytosol] | several | - | H311_04032-t26_1-p1 (can also be spontaneous) | -
Zymosterol reversible transport | Zymosterol [extracellular space] -> Zymosterol [cytosol] | several | - | H311_01598-t26_1-p1 | -
CAATPS | ATP [cytosol] + 2 Calcium [cytosol] + H2O [cytosol] -> ADP [cytosol] + 2 Calcium [extracellular space] + H+ [extracellular space] + Phosphate [cytosol] | several | - | H311_03636-t26_1-p1 | -
Aminophospholipid translocase (pe1801829Z12Z), extracellular | ATP [cytosol] + H2O [cytosol] + Phosphatidylethanolamine (18:0/18:2(9Z,12Z)) [cytosol] -> ADP [cytosol] + H+ [cytosol] + Phosphatidylethanolamine (18:0/18:2(9Z,12Z)) [extracellular space] + Phosphate [cytosol] | several | - | H311_03041-t26_1-p1 or H311_04485-t26_1-p1 | -
Aminophospholipid translocase (pe18111Z1829Z12Z), extracellular | ATP [cytosol] + H2O [cytosol] + Phosphatidylethanolamine (18:1(11Z)/18:2(9Z,12Z)) [cytosol] -> ADP [cytosol] + H+ [cytosol] + Phosphatidylethanolamine (18:1(11Z)/18:2(9Z,12Z)) [extracellular space] + Phosphate [cytosol] | several | - | H311_03041-t26_1-p1 or H311_04485-t26_1-p1 | -
Aminophospholipid translocase (pe18111Z1835Z9Z12Z), extracellular | ATP [cytosol] + H2O [cytosol] + Phosphatidylethanolamine (18:1(11Z)/18:3(5Z,9Z,12Z)) [cytosol] -> ADP [cytosol] + H+ [cytosol] + Phosphatidylethanolamine (18:1(11Z)/18:3(5Z,9Z,12Z)) [extracellular space] + Phosphate [cytosol] | several | - | H311_03041-t26_1-p1 or H311_04485-t26_1-p1 | -
Aminophospholipid translocase (pe1819Z1819Z), extracellular | ATP [cytosol] + H2O [cytosol] + Phosphatidylethanolamine (18:1(9Z)/18:1(9Z)) [cytosol] -> ADP [cytosol] + H+ [cytosol] + Phosphatidylethanolamine (18:1(9Z)/18:1(9Z)) [extracellular space] + Phosphate [cytosol] | several | - | H311_03041-t26_1-p1 or H311_04485-t26_1-p1 | -
Aminophospholipid translocase (pe1819Z1845Z9Z12Z15Z), extracellular | ATP [cytosol] + H2O [cytosol] + Phosphatidylethanolamine (18:1(9Z)/18:4(5Z,9Z,12Z,15Z)) [cytosol] -> ADP [cytosol] + H+ [cytosol] + Phosphatidylethanolamine (18:1(9Z)/18:4(5Z,9Z,12Z,15Z)) [extracellular space] + Phosphate [cytosol] | several | - | H311_03041-t26_1-p1 or H311_04485-t26_1-p1 | -
Aminophospholipid translocase (pgp18111Z160), extracellular | ATP [cytosol] + H2O [cytosol] + Phosphatidylglycerophosphate (1-(11Z)-octadecenoyl,2-hexadecanoyl, 18:1(11Z)/16:0) [cytosol] -> ADP [cytosol] + H+ [cytosol] + Phosphatidylglycerophosphate (1-(11Z)-octadecenoyl,2-hexadecanoyl, 18:1(11Z)/16:0) [extracellular space] + Phosphate [cytosol] | several | - | H311_03041-t26_1-p1 or H311_04485-t26_1-p1 | -
Fecosterol reversible transport | Fecosterol [extracellular space] -> Fecosterol [cytosol] | several | - | H311_01598-t26_1-p1 | -
D fructose transport in via proton symport | D-Fructose [extracellular space] + H+ [extracellular space] -> D-Fructose [cytosol] + H+ [cytosol] | several | - | H311_02812-t26_1-p1 or H311_02813-t26_1-p1 or H311_03970-t26_1-p1 | -
Peptide transport in via proton symport | H+ [extracellular space] + Peptide [extracellular space] -> H+ [cytosol] + Peptide [cytosol] | several | - | H311_00463-t26_1-p1 | -
Aminophospholipid translocase (pail1819Z160), extracellular | ATP [cytosol] + H2O [cytosol] + 1-Phosphatidyl-D-myo-inositol (1-(9Z)-octadecenoyl,2-hexadecanoyl, 18:1(9Z)/16:0) [cytosol] -> ADP [cytosol] + H+ [cytosol] + 1-Phosphatidyl-D-myo-inositol (1-(9Z)-octadecenoyl,2-hexadecanoyl, 18:1(9Z)/16:0) [extracellular space] + Phosphate [cytosol] | several | - | H311_03041-t26_1-p1 or H311_04485-t26_1-p1 | -
Aminophospholipid translocase (pe1801819Z), extracellular | ATP [cytosol] + H2O [cytosol] + Phosphatidylethanolamine (18:0/18:1(9Z)) [cytosol] -> ADP [cytosol] + H+ [cytosol] + Phosphatidylethanolamine (18:0/18:1(9Z)) [extracellular space] + Phosphate [cytosol] | several | - | H311_03041-t26_1-p1 or H311_04485-t26_1-p1 | -
Aminophospholipid translocase (pe1819Z1829Z12Z), extracellular | ATP [cytosol] + H2O [cytosol] + Phosphatidylethanolamine (18:1(9Z)/18:2(9Z,12Z)) [cytosol] -> ADP [cytosol] + H+ [cytosol] + Phosphatidylethanolamine (18:1(9Z)/18:2(9Z,12Z)) [extracellular space] + Phosphate [cytosol] | several | - | H311_03041-t26_1-p1 or H311_04485-t26_1-p1 | -
Aminophospholipid translocase (pg18111Z160), extracellular | ATP [cytosol] + H2O [cytosol] + Phosphatidylglycerol (1-(11Z)-octadecenoyl,2-hexadecanoyl, 18:1(11Z)/16:0) [cytosol] -> ADP [cytosol] + H+ [cytosol] + Phosphatidylglycerol (1-(11Z)-octadecenoyl,2-hexadecanoyl, 18:1(11Z)/16:0) [extracellular space] + Phosphate [cytosol] | several | - | H311_03041-t26_1-p1 or H311_04485-t26_1-p1 | -
Aminophospholipid translocase (pg1819Z160), extracellular | ATP [cytosol] + H2O [cytosol] + Phosphatidylglycerol (1-(9Z)-octadecenoyl,2-hexadecanoyl, 18:1(9Z)/16:0) [cytosol] -> ADP [cytosol] + H+ [cytosol] + Phosphatidylglycerol (1-(9Z)-octadecenoyl,2-hexadecanoyl, 18:1(9Z)/16:0) [extracellular space] + Phosphate [cytosol] | several | - | H311_03041-t26_1-p1 or H311_04485-t26_1-p1 | -
Aminophospholipid translocase (pgp1819Z160), extracellular | ATP [cytosol] + H2O [cytosol] + Phosphatidylglycerophosphate (1-(9Z)-octadecenoyl,2-hexadecanoyl, 18:1(9Z)/16:0) [cytosol] -> ADP [cytosol] + H+ [cytosol] + Phosphatidylglycerophosphate (1-(9Z)-octadecenoyl,2-hexadecanoyl, 18:1(9Z)/16:0) [extracellular space] + Phosphate [cytosol] | several | - | H311_03041-t26_1-p1 or H311_04485-t26_1-p1 | -
Episterol reversible transport | Episterol [extracellular space] -> Episterol [cytosol] | several | - | H311_01598-t26_1-p1 | -
Glucose transport  uniport | D-Glucose [extracellular space] -> D-Glucose [cytosol] | several | - | H311_02812-t26_1-p1 or H311_02813-t26_1-p1 or H311_03970-t26_1-p1 | -
D mannose transport in via proton symport | H+ [extracellular space] + D-Mannose [extracellular space] -> H+ [cytosol] + D-Mannose [cytosol] | several | - | H311_02812-t26_1-p1 or H311_02813-t26_1-p1 or H311_03970-t26_1-p1 | -
Aminophospholipid translocase (pe1801835Z9Z12Z), extracellular | ATP [cytosol] + H2O [cytosol] + Phosphatidylethanolamine (18:0/18:3(5Z,9Z,12Z)) [cytosol] -> ADP [cytosol] + H+ [cytosol] + Phosphatidylethanolamine (18:0/18:3(5Z,9Z,12Z)) [extracellular space] + Phosphate [cytosol] | several | - | H311_03041-t26_1-p1 or H311_04485-t26_1-p1 | -
Aminophospholipid translocase (pe1801845Z9Z12Z15Z), extracellular | ATP [cytosol] + H2O [cytosol] + Phosphatidylethanolamine (18:0/18:4(5Z,9Z,12Z,15Z)) [cytosol] -> ADP [cytosol] + H+ [cytosol] + Phosphatidylethanolamine (18:0/18:4(5Z,9Z,12Z,15Z)) [extracellular space] + Phosphate [cytosol] | several | - | H311_03041-t26_1-p1 or H311_04485-t26_1-p1 | -
Aminophospholipid translocase (pe18111Z1819Z), extracellular | ATP [cytosol] + H2O [cytosol] + Phosphatidylethanolamine (18:1(11Z)/18:1(9Z)) [cytosol] -> ADP [cytosol] + H+ [cytosol] + Phosphatidylethanolamine (18:1(11Z)/18:1(9Z)) [extracellular space] + Phosphate [cytosol] | several | - | H311_03041-t26_1-p1 or H311_04485-t26_1-p1 | -
Aminophospholipid translocase (pe18111Z1845Z9Z12Z15Z), extracellular | ATP [cytosol] + H2O [cytosol] + Phosphatidylethanolamine (18:1(11Z)/18:4(5Z,9Z,12Z,15Z)) [cytosol] -> ADP [cytosol] + H+ [cytosol] + Phosphatidylethanolamine (18:1(11Z)/18:4(5Z,9Z,12Z,15Z)) [extracellular space] + Phosphate [cytosol] | several | - | H311_03041-t26_1-p1 or H311_04485-t26_1-p1 | -
Aminophospholipid translocase (pe1829Z12Z1835Z9Z12Z), extracellular | ATP [cytosol] + H2O [cytosol] + Phosphatidylethanolamine (18:2(9Z,12Z)/18:3(5Z,9Z,12Z)) [cytosol] -> ADP [cytosol] + H+ [cytosol] + Phosphatidylethanolamine (18:2(9Z,12Z)/18:3(5Z,9Z,12Z)) [extracellular space] + Phosphate [cytosol] | several | - | H311_03041-t26_1-p1 or H311_04485-t26_1-p1 | -
ATPase  cytosolic | ATP [cytosol] + H2O [cytosol] -> ADP [cytosol] + H+ [extracellular space] + Phosphate [cytosol] | several | 3.6.4.11, 3.6.3.27, 3.6.4.2, 3.6.3.15, 3.6.4.4, 3.6.3.12, 3.6.3.20, 3.6.4.9, 3.6.3.25, 3.6.3.28, 3.6.3.22, 3.6.3.5, 3.6.3.37, 3.6.3.50, 3.6.3.51, 3.6.3.6, 3.6.3.7, 3.6.4.12, 3.6.3.46, 3.6.4.3, 3.6.4.6, 3.6.3.1, 3.6.3.9, 3.6.3.19, 3.6.3.39, 3.6.3.54, 3.6.4.10, 3.6.1.3, 3.6.4.8, 3.6.3.38, 3.6.3.26, 3.6.3.3, 3.6.3.2, 3.6.3.23, 3.6.3.21, 3.6.3.29, 3.6.3.42, 3.6.3.17, 3.6.3.40, 3.6.3.32, 3.6.3.43, 3.6.3.47, 3.6.3.30, 3.6.3.31, 3.6.3.44, 3.6.3.4, 3.6.1.8, 3.6.3.48, 3.6.3.53, 3.6.4.1, 3.6.3.8, 3.6.4.5, 3.6.3.18, 3.6.3.24, 3.6.1.5, 3.6.3.36, 3.6.3.14, 3.6.3.34, 3.6.3.41, 3.6.3.35, 3.6.4.7, 3.6.3.33, 3.6.3.52, 3.6.4.13, 3.6.3.10, 3.6.3.11, 3.6.3.16, 3.6.1.15, 3.6.3.49 | H311_03636-t26_1-p1 | -
Lanosterol reversible transport | Lanosterol [extracellular space] -> Lanosterol [cytosol] | several | - | H311_01598-t26_1-p1 | -
Aminophospholipid translocase (pail18111Z160), extracellular | ATP [cytosol] + H2O [cytosol] + 1-Phosphatidyl-D-myo-inositol (1-(11Z)-octadecenoyl,2-hexadecanoyl, 18:1(11Z)/16:0) [cytosol] -> ADP [cytosol] + H+ [cytosol] + 1-Phosphatidyl-D-myo-inositol (1-(11Z)-octadecenoyl,2-hexadecanoyl, 18:1(11Z)/16:0) [extracellular space] + Phosphate [cytosol] | several | - | H311_03041-t26_1-p1 or H311_04485-t26_1-p1 | -
Aminophospholipid translocase (pe1819Z1835Z9Z12Z), extracellular | ATP [cytosol] + H2O [cytosol] + Phosphatidylethanolamine (18:1(9Z)/18:3(5Z,9Z,12Z)) [cytosol] -> ADP [cytosol] + H+ [cytosol] + Phosphatidylethanolamine (18:1(9Z)/18:3(5Z,9Z,12Z)) [extracellular space] + Phosphate [cytosol] | several | - | H311_03041-t26_1-p1 or H311_04485-t26_1-p1 | -
Heme Transport by ABCg2 | ATP [cytosol] + H2O [cytosol] + Protoheme C34H30FeN4O4 [cytosol] -> ADP [cytosol] + H+ [cytosol] + Protoheme C34H30FeN4O4 [extracellular space] + Phosphate [cytosol] | several | - | - | -
L-asparate transport via proton symport (3 H) | L-Aspartate [extracellular space] + 3 H+ [extracellular space] -> L-Aspartate [cytosol] + 3 H+ [cytosol] | several | - | - | -
Ferrous iron uptake (GTP-dependent), plasma membrane | Fe2+ [extracellular space] + GTP [cytosol] + H2O [cytosol] -> Fe2+ [cytosol] + GDP [cytosol] + H+ [cytosol] + Phosphate [cytosol] | several | - | - | -
Aspartate transport via proton symport (2 H) | L-Aspartate [extracellular space] + 2 H+ [extracellular space] -> L-Aspartate [cytosol] + 2 H+ [cytosol] | several | - | - | -
Ca ATPase | ATP [cytosol] + Calcium [cytosol] + H2O [cytosol] -> ADP [cytosol] + Calcium [extracellular space] + H+ [extracellular space] + Phosphate [cytosol] | several | - | - | -
D-glucose transport in via proton symport | D-Glucose [extracellular space] + 2 H+ [extracellular space] -> D-Glucose [cytosol] + 2 H+ [cytosol] | several | - | - | -
Uptake of Hexadecanoate by the enterocytes | ATP [cytosol] + CoA [cytosol] + Hexadecanoate (n-C16:0) [extracellular space] -> AMP [cytosol] + Palmitoyl-CoA (n-C16:0CoA) [cytosol] + Diphosphate [cytosol] | several | 6.2.1.3 | - | -
Zinc (Zn2+)-Iron (Fe2+) Permease (Zip), Tcdb:2.A.55.2.3 | H+ [extracellular space] + Zinc [extracellular space] -> H+ [cytosol] + Zinc [cytosol] | several | - | - | -
Uptake of uptake of Hexadecanoate by the enterocytes by the enterocytes | ATP [cytosol] + CoA [cytosol] + Tetradecanoate (n-C14:0) [extracellular space] -> AMP [cytosol] + Diphosphate [cytosol] + Tetradecanoyl-CoA (n-C14:0CoA) [cytosol] | several | - | - | -
D-glucose transport in via proton symport | D-Glucose [extracellular space] + H+ [extracellular space] -> D-Glucose [cytosol] + H+ [cytosol] | several | - | - | -
L-methionine transport via diffusion (extracellular to cytosol) | L-Methionine [extracellular space] -> L-Methionine [cytosol] | several | - | - | -
LYStiDF | L-Lysine [extracellular space] -> L-Lysine [cytosol] | several | - | - | -
Glutamine transport (Na, H coupled) | L-Glutamine [extracellular space] + H+ [cytosol] + 2 Sodium [extracellular space] -> L-Glutamine [cytosol] + H+ [extracellular space] + 2 Sodium [cytosol] | several | - | - | -
L-valine transport via diffusion (extracellular to cytosol) | L-Valine [extracellular space] -> L-Valine [cytosol] | several | - | - | -
Transport of Phosphatidylcholine | Phosphatidylcholine (homo sapiens) [cytosol] -> Phosphatidylcholine (homo sapiens) [extracellular space] | several | - | - | -
Phosphatidylcholine transporter | ATP [cytosol] + H2O [cytosol] + Phosphatidylcholine (homo sapiens) [cytosol] <-> ADP [cytosol] + H+ [cytosol] + Phosphatidylcholine (homo sapiens) [extracellular space] + Phosphate [cytosol] | several | - | - | -
Transport of L-Histidine with Symport of Sodium And Antiport of Proton by Snat5 Transporter | H+ [cytosol] + L-Histidine [extracellular space] + Sodium [extracellular space] -> H+ [extracellular space] + L-Histidine [cytosol] + Sodium [cytosol] | several | - | - | -
Citrate reversible transport via symport | Citrate [extracellular space] + H+ [extracellular space] <-> Citrate [cytosol] + H+ [cytosol] | several | - | - | -
Transport of Proline via Pat4 | L-Proline [extracellular space] -> L-Proline [cytosol] | several | - | - | -
L-leucine transport via diffusion | L-Leucine [extracellular space] -> L-Leucine [cytosol] | several | - | - | -
Major Facilitator(MFS) TCDB:2.A.1.44.1 | L-Threonine [extracellular space] -> L-Threonine [cytosol] | several | - | - | -
L-glutamine transport via diffusion | L-Glutamine [extracellular space] -> L-Glutamine [cytosol] | several | - | - | -
ARGtiDF | L-Arginine [extracellular space] -> L-Arginine [cytosol] | several | - | - | -
L-tryptophan transport | L-Tryptophan [extracellular space] -> L-Tryptophan [cytosol] | several | - | - | -
Active transport | ATP [cytosol] + H2O [cytosol] + Sulfate [cytosol] -> ADP [cytosol] + H+ [cytosol] + Phosphate [cytosol] + Sulfate [extracellular space] | several | - | - | -
Sulfate transport via chloride countertransport (2:2) | 2 Chloride [cytosol] + Sulfate [extracellular space] -> 2 Chloride [extracellular space] + Sulfate [cytosol] | several | - | - | -
Chloride Transport via Hydroxide Antiport (2:1) | 2 Chloride [extracellular space] + H2O [cytosol] -> 2 Chloride [cytosol] + H2O [extracellular space] | several | - | - | -
Sulfate transport, extracellular | 2 H+ [cytosol] + Sulfate [cytosol] -> 2 H+ [extracellular space] + Sulfate [extracellular space] | several | - | - | -
ATP-binding Cassette (ABC) TCDB:3.A.1.208.15 | ATP [cytosol] + Reduced glutathione [cytosol] + H2O [cytosol] -> ADP [cytosol] + Reduced glutathione [extracellular space] + H+ [cytosol] + Phosphate [cytosol] | several | - | - | -
Glutathione transport | Reduced glutathione [extracellular space] -> Reduced glutathione [cytosol] | several | - | - | -

Subsystem: Transport, extracellular